L-methionine biosynthesis II (plants) in Treponema bryantii NK4A124
Subsystem of Treponema_bryantii_NK4A124_[TrebryNK4A124_FD]-draft (thh32/MiMiC2), a genome-scale metabolic model of Treponema bryantii NK4A124. It holds 20 reactions and 6 genes.

reaction | equation | compartment | EC | gene rule | PMID
L-Cystine L-Cysteine-lyase (deaminating) | H2O + L-Cystine ⇌ Pyruvate + NH3 + Thiocysteine | cytosol | 4.4.1.1, 4.2.1.15 | scaffold00004_261144_259882 or scaffold00008_64523_63450 or scaffold00008_61038_59866 | -
O3-Acetyl-L-serine acetate-lyase (adding hydrogen sulfide) | O-Acetyl-L-serine + H2S2O3 ⇌ H+ + Acetate + S-sulfocysteine | cytosol | 2.5.1.48 | scaffold00004_261147_259885 or scaffold00008_64523_63450 | -
O-Acetyl-L-homoserine succinate-lyase (adding cysteine) | O-Acetyl-L-homoserine + L-Cysteine ⇌ H+ + Acetate + Cystathionine | cytosol | 2.5.1.48 | scaffold00004_261147_259885 or scaffold00008_64523_63450 | -
O-Acetylhomoserine succinate-lyase (adding cysteine) | Selenocysteine + O-Acetylhomoserine ⇌ H+ + Acetate + Selenocystathionine | cytosol | 2.5.1.48 | scaffold00004_261147_259885 or scaffold00008_64523_63450 | -
Selenocystathionine L-homocysteine-lyase (deaminating) | H2O + Selenocystathionine → Pyruvate + NH3 + Selenohomocysteine | cytosol | 4.4.1.13, 4.4.1.6, 4.4.1.8 | scaffold00008_61038_59866 | -
5-methyltetrahydropteroyltri-L-glutamate:L-selenohomocysteine Se-methyltransferase | 5-Methyltetrahydropteroyltri-L-glutamate + Selenohomocysteine ⇌ Tetrahydropteroyltri-L-glutamate + Selenomethionine | cytosol | 2.1.1.14 | scaffold00004_400_2943 or scaffold00012_89554_91122 | -
O4-succinyl-L-homoserine:L-selenocysteine Se-(3-amino-3-carboxypropyl)transferase | Selenocysteine + O-Succinylhomoserine ⇌ H+ + Succinate + Selenocystathionine | cytosol | 2.5.1.48 | scaffold00004_261147_259885 or scaffold00008_64523_63450 | -
O-Succinyl-L-homoserine succinate-lyase (adding cysteine) | H+ + Succinate + Cystathionine ⇌ L-Cysteine + O-Succinyl-L-homoserine | cytosol | 2.5.1.48 | scaffold00004_261147_259885 or scaffold00008_64523_63450 | -
L-Cysteine hydrogen-sulfide-lyase (deaminating; pyruvate-forming) | H2O + L-Cysteine → H+ + Pyruvate + NH3 + H2S | cytosol | 4.4.1.1, 4.2.1.15 | scaffold00004_261144_259882 or scaffold00008_64523_63450 or scaffold00008_61038_59866 | -
O4-succinyl-L-homoserine:hydrogen sulfide S-(3-amino-3-carboxypropyl)transferase | H2S + O-Succinyl-L-homoserine ⇌ Homocysteine + Succinate | cytosol | 2.5.1.48 | scaffold00004_261147_259885 or scaffold00008_64523_63450 | -
O-succinylhomoserine lyase (methanethiol) | MTTL + O-Succinyl-L-homoserine ⇌ H+ + L-Methionine + Succinate | cytosol | 2.5.1.48 | scaffold00004_261147_259885 or scaffold00008_64523_63450 | -
O-Succinyl-L-homoserine succinate-lyase (adding cysteine) | L-Cysteine + O-Succinyl-L-homoserine ⇌ H+ + Succinate + (2R)-2-azaniumyl-4-{[(2R)-2-azaniumyl-2-carboxylatoethyl]sulfanyl}butanoate | cytosol | 2.5.1.48 | scaffold00004_261147_259885 or scaffold00008_64523_63450 | -
L-cystathionine L-homocysteine-lyase (deaminating; pyruvate-forming) | H2O + (2R)-2-azaniumyl-4-{[(2R)-2-azaniumyl-2-carboxylatoethyl]sulfanyl}butanoate → Pyruvate + NH3 + Homocysteine | cytosol | 4.4.1.13, 4.4.1.6, 4.4.1.8 | scaffold00008_61038_59866 | -
5-Methyltetrahydropteroyltri-L-glutamate:L-homocysteine S-methyltransferase | Homocysteine + 5-Methyltetrahydropteroyltri-L-glutamate → L-Methionine + Tetrahydropteroyltri-L-glutamate | cytosol | 2.1.1.14 | scaffold00012_89554_91122 | -
O-Succinyl-L-homoserine succinate-lyase (deaminating; 2-oxobutanoate-forming) | H2O + O-Succinyl-L-homoserine → H+ + NH3 + 2-Oxobutyrate + Succinate | cytosol | 2.5.1.48 | scaffold00004_261147_259885 or scaffold00008_64523_63450 | -
O-phosphorylhomoserine:selenocysteine Se-(3-amino-3-carboxypropyl)transferase | Selenocysteine + O-Phosphorylhomoserine ⇌ H+ + Phosphate + Selenocystathionine | cytosol | 2.5.1.48 | scaffold00004_261147_259885 or scaffold00008_64523_63450 | -
Cystathionine L-homocysteine-lyase (deaminating) | H2O + Cystathionine → Pyruvate + NH3 + Homocysteine | cytosol | 4.4.1.13, 4.4.1.6, 4.4.1.8 | scaffold00008_61038_59866 | -
S-Alkyl-L-cysteine alkylthiol-lyase (deaminating) | H+ + H2O + S-Alkyl-L-cysteine → Pyruvate + NH3 + Alkyl thiol | cytosol | 4.4.1.13, 4.4.1.6, 4.4.1.8 | scaffold00008_61038_59866 | -
RS-CH2-CH(NH3+)COO- thiol-lyase (deaminating) | H+ + H2O + S-Aryl-L-cysteine → Pyruvate + NH3 + RSH | cytosol | 4.4.1.13, 4.4.1.6, 4.4.1.8 | scaffold00008_61038_59866 | -
O-phosphorylhomoserine:selenocysteine Se-(3-amino-3-carboxypropyl)transferase | Selenocysteine + O-Phospho-L-homoserine → Phosphate + Selenocystathionine | cytosol | 2.5.1.48 | scaffold00004_261147_259885 or scaffold00008_64523_63450 | -

Genes: scaffold00004_261144_259882, scaffold00008_64523_63450, scaffold00008_61038_59866, scaffold00004_261147_259885, scaffold00012_89554_91122, scaffold00004_400_2943